PlantCoreMetabolism v2.0.0 (cropsinsilico/tissue-specific-FBA-models): phenylalaninebiosynthesisII
Organism: an organism or community that the file does not name
3 reactions.

1. CHORISMATEMUT-RXN:Chorismate mutase, EC 5.4.99.5
   Chorismate => Prephenate  (plastid)

2. PREPHENATE-TRANSAMINE-RXN:glutamate-prephenate aminotransferase, EC 2.6.1.79
   L-Glutamate + Prephenate => 2-KETOGLUTARATE + CPD-659  (plastid)

3. CARBOXYCYCLOHEXADIENYL-DEHYDRATASE-RXN:Carboxycyclohexadienyl dehydratase, EC 4.2.1.91
   CPD-659 + H+ => H2O + CARBON-DIOXIDE + L-Phenylalanine  (plastid)